pig_core (SizheQiu/PigGEM2025): Pyruvate metabolism
Organism: an organism or community that the file does not name
5 reactions and 28 genes.
The model file names no subsystems; reactions are grouped by the subsystem or pathway that their identifiers have in BiGG, VMH, KEGG or MetaCyc, so a group may be only a fragment of its pathway.

- Acetate + ATP + CoA => Acetyl-CoA + AMP + Diphosphate in the mitochondrion. Acetyl CoA synthetase (EC 6.2.1.1), encoded by XP_005672818.2 or XP_001927148.3 or XP_020933733.1 or NP_001137167.1 or XP_005672919.1.
- Ethanol + NAD+ => Acetaldehyde + H+ + NADH in the cytosol. Alcohol dehydrogenase (ethanol) (EC 1.1.1.1, 1.1.1.71), encoded by NP_001230868.1 or XP_020957392.1 or NP_001231762.1 or NP_001302599.1 or XP_020957390.1 or XP_020957389.1 or XP_020956211.1 or NP_001230868.1 or XP_020957392.1 or NP_001231762.1 or NP_001302599.1 or XP_020957390.1 or XP_020957389.1 or XP_020957391.1 or XP_020956211.1 or XP_020957392.1 or NP_001230868.1 or XP_020957390.1 or NP_001302599.1 or XP_020957389.1 or XP_020956211.1 or NP_001231762.1 or NP_001230868.1 or XP_020957392.1 or NP_001231762.1 or NP_001302599.1 or XP_020957390.1 or XP_020957389.1 or XP_020957391.1 or XP_020956211.1 or NP_001231762.1 or NP_001302599.1 or NP_001230868.1 or XP_020957392.1 or XP_020957390.1 or XP_020957389.1 or XP_020957391.1 or XP_020956211.1 or NP_001230868.1 or XP_020957392.1 or NP_001231762.1 or NP_001302599.1 or XP_020957390.1 or XP_020957389.1 or XP_020956211.1 or XP_003125651.1 or NP_001302599.1 or NP_001231762.1 or NP_001230868.1 or XP_020957392.1 or XP_020957390.1 or XP_020957389.1 or XP_020956211.1 or NP_001230868.1 or XP_020957390.1 or XP_020957389.1 or XP_020957391.1 or XP_020957392.1 or NP_001302599.1 or NP_001231762.1 or XP_020956211.1.
- Dihydrolipoamide + NAD+ <=> H+ + Lipoamide + NADH in the mitochondrion. Glycine cleavage complex  lipoamide   mitochondrial (EC 1.8.1, 1.8.1.4), encoded by (NP_999227.1 and XP_020919537.1 and XP_020926613.1) or (XP_020952711.1 and XP_020924167.1) or NP_001231355.1.
- Acetate + ATP + CoA => Acetyl-CoA + AMP + Diphosphate in the cytosol. Acetyl-CoA synthetase (EC 6.2.1.1), encoded by XP_005672919.1 or NP_001137167.1 or XP_020928146.1.
- Acetyl-CoA + H2O => Acetate + CoA + H+ in the cytosol. Acetyl-CoA hydrolase (EC 3.1.2.1), encoded by XP_003480920.2 or XP_020940164.1 or XP_020952248.1 or XP_020952247.1 or XP_020952246.1 or XP_020952245.1 or XP_020952244.1.

Genes: XP_005672818.2, XP_001927148.3, XP_020933733.1, NP_001137167.1, XP_005672919.1, XP_020928146.1, NP_001230868.1, XP_020957392.1, NP_001231762.1, NP_001302599.1, XP_020957390.1, XP_020957389.1, XP_020956211.1, XP_020957391.1, XP_003125651.1, NP_999227.1, XP_020919537.1, XP_020926613.1, XP_020952711.1, XP_020924167.1, NP_001231355.1, XP_003480920.2, XP_020940164.1, XP_020952248.1, XP_020952247.1, XP_020952246.1, XP_020952245.1, XP_020952244.1